Path2Models BMID000000142100: Phenylalanine, tyrosine and tryptophan biosynthesis
Organism: Chlamydia psittaci C19/98
9 reactions and 6 genes.
The model assigns no subsystems; reactions are grouped by the KEGG pathway of their KEGG reaction, so a group may be only a fragment of its pathway. Arrows are two-way because the pipeline did not curate directions.

1. Phosphoenolpyruvate:D-erythrose-4-phosphate C-(1-carboxyvinyl)transferase (phosphate hydrolysing, 2-carboxy-2-oxoethyl-forming), EC 2.5.1.54, 4.1.2.15
   H2O + D-erythrose 4-phosphate(2-) + phosphoenolpyruvate ⇌ 7-phospho-2-dehydro-3-deoxy-D-arabino-heptonate + phosphate  (intracellular)
   Genes: CPS0C_0291

2. 2-Dehydro-3-deoxy-D-arabino-heptonate 7-phosphate phosphate-lyase (cyclyzing), EC 4.2.3.4, 4.6.1.3
   (-)-3-dehydroquinate + phosphate ⇌ 7-phospho-2-dehydro-3-deoxy-D-arabino-heptonate  (intracellular)
   Genes: CPS0C_0788

3. 5-O-(1-Carboxyvinyl)-3-phosphoshikimate phosphate-lyase (chorismate-forming), EC 4.2.3.5
   chorismate(2-) + phosphate ⇌ 5-O-(1-carboxylatovinyl)-3-phosphonatoshikimate  (intracellular)
   Genes: CPS0C_0787

4. Phosphoenolpyruvate:3-phosphoshikimate 5-O-(1-carboxyvinyl)-transferase, EC 2.5.1.19
   3-phosphoshikimate + phosphoenolpyruvate ⇌ 5-O-(1-carboxylatovinyl)-3-phosphonatoshikimate + phosphate  (intracellular)
   Genes: CPS0C_0785

5. ATP:shikimate 3-phosphotransferase, EC 2.7.1.71
   H(+) + 3-phosphoshikimate + ADP ⇌ ATP + shikimate  (intracellular)
   Genes: CPS0C_0786

6. Shikimate:NADP+ 3-oxidoreductase, EC 1.1.1.25, 1.1.1.282
   H(+) + NADPH + 3-Dehydroshikimate ⇌ NADP(+) + shikimate  (intracellular)
   Genes: CPS0C_0789

7. Shikimate:pyrroloquinoline-quinone 3-oxidoreductase, EC 1.1.5.8, 1.1.99.25
   3-Dehydroshikimate + pyrroloquinoline quinol(3-) ⇌ pyrroloquinoline quinone + shikimate  (intracellular)
   Genes: CPS0C_0789

8. shikimate:NAD+ 3-oxidoreductase, EC 1.1.1.-, 1.1.1.25, 1.1.1.282
   H(+) + NADH(2-) + 3-Dehydroshikimate ⇌ shikimate + NAD(+)  (intracellular)
   Genes: CPS0C_0789

9. 3-Dehydroquinate hydro-lyase, EC 4.2.1.10
   H2O + 3-Dehydroshikimate ⇌ (-)-3-dehydroquinate  (intracellular)
   Genes: CPS0C_0789

Genes: CPS0C_0291, CPS0C_0787, CPS0C_0785, CPS0C_0786, CPS0C_0789, CPS0C_0788